One subsystem of Core_model_1_0_0_alpha (Subasree514/Flux_Simulations), a genome-scale metabolic model of an organism or community that the file does not name: 3 reactions.

1. SULFATE-ADENYLYLTRANS-RXN:Sulfate adenylyltransferase, EC 2.7.7.4
   ATP + Sulfate + H+ → PPi + APS  (plastid)

2. 1.8.4.9-RXN:Adenylyl-sulfate reductase (glutathione)
   2 GSH + APS → OXIDIZED-GLUTATHIONE + 2 H+ + Sulfite + AMP  (plastid)

3. SULFITE-REDUCTASE-FERREDOXIN-RXN:Sulfite reductase (ferredoxin), EC 1.8.7.1
   6 Reduced_ferredoxins + Sulfite + 8 H+ → 3 H2O + 6 Oxidized_ferredoxins + H2S  (plastid)

Subsystem: assimilatory sulfate reduction II